Glycerolipid metabolism in Octadecabacter arcticus 238
Subsystem of KBase model GCF_000155735.2, a genome-scale metabolic model of Octadecabacter arcticus 238. It holds 4 reactions and 16 genes.
The model file names no subsystems; reactions are grouped by the subsystem or pathway that their identifiers have in BiGG, VMH, KEGG or MetaCyc, so a group may be only a fragment of its pathway.

1. ATP:glycerol 3-phosphotransferase, EC 2.7.1.30
   ATP + Glycerol <=> ADP + H+ + Glycerol-3-phosphate  (cytosol)
   Genes: OA238_RS00220

2. Glycerol:NAD+ oxidoreductase, EC 1.1.1.-, 1.1.1.1, 1.1.1.21
   NAD + Glycerol <=> NADH + H+ + D-Glyceraldehyde  (cytosol)
   Genes: OA238_RS04185 and OA238_RS18920 and OA238_RS16885

3. D-Glyceraldehyde:NAD+ oxidoreductase, EC 1.2.1.3
   H2O + NAD + D-Glyceraldehyde => NADH + 2 H+ + Glycerate  (cytosol)
   Genes: OA238_RS19250 and OA238_RS26285 and OA238_RS24770 and OA238_RS14665 and OA238_RS26345 and OA238_RS17240 and OA238_RS27205 and OA238_RS28205 and OA238_RS18915 and OA238_RS26435

4. ATP:glycerone phosphotransferase, EC 2.7.1.29
   ATP + Glycerone <=> ADP + H+ + Glycerone-phosphate  (cytosol)
   Genes: OA238_RS23305 and OA238_RS16070

Genes: OA238_RS00220, OA238_RS04185, OA238_RS18920, OA238_RS16885, OA238_RS23305, OA238_RS16070, OA238_RS19250, OA238_RS26285, OA238_RS24770, OA238_RS14665, OA238_RS26345, OA238_RS17240, OA238_RS27205, OA238_RS28205, OA238_RS18915, OA238_RS26435